Arginine and proline metabolism - Dechloromonas sp. TW-R-39-2
KEGG pathway dech00330
Organism: Dechloromonas sp. TW-R-39-2 (Prokaryotes > Bacteria > Betaproteobacteria > Dechloromonas)
Projected from a reference pathway through KEGG orthologs, so not all of it need apply to this organism.
Class: Metabolism > Amino acid metabolism

Proline biosynthesis, glutamate => proline (module M00015, complete in this genome):
1) L-Glutamate => L-Glutamyl 5-phosphate. ATP + L-Glutamate <=> ADP + L-Glutamyl 5-phosphate (R00239, EC 2.7.2.11). Catalysed by glutamate 5-kinase: GBK02_15280.
2) L-Glutamyl 5-phosphate => L-Glutamate 5-semialdehyde. L-Glutamate 5-semialdehyde + Orthophosphate + NADP+ <=> L-Glutamyl 5-phosphate + NADPH + H+ (R03313, EC 1.2.1.41). Catalysed by glutamate-5-semialdehyde dehydrogenase: GBK02_04725.
3) L-Glutamate 5-semialdehyde <=> (S)-1-Pyrroline-5-carboxylate. L-Glutamate 5-semialdehyde <=> (S)-1-Pyrroline-5-carboxylate + H2O (R03314). Non-enzymatic.
4) (S)-1-Pyrroline-5-carboxylate <=> L-Proline. L-Proline + NADP+ <=> (S)-1-Pyrroline-5-carboxylate + NADPH + H+ (R01251, EC 1.5.1.2). Catalysed by pyrroline-5-carboxylate reductase: GBK02_00470.

Polyamine biosynthesis, arginine => agmatine => putrescine => spermidine (module M00133, partly present):
1) L-Arginine => Agmatine. L-Arginine <=> Agmatine + CO2 (R00566, EC 4.1.1.19). Catalysed by arginine decarboxylase: GBK02_04935.
2) Agmatine => Putrescine. Reaction R01157. No gene is listed for this step.
3) New starting compound: S-Adenosyl-L-methionine => S-Adenosylmethioninamine. S-Adenosyl-L-methionine + H+ <=> S-Adenosylmethioninamine + CO2 (R00178, EC 4.1.1.50). Catalysed by S-adenosylmethionine decarboxylase: speD (GBK02_01910).
4) S-Adenosylmethioninamine + Putrescine => Spermidine. S-Adenosylmethioninamine + Putrescine <=> 5'-Methylthioadenosine + Spermidine (R01920, EC 2.5.1.16). Catalysed by spermidine synthase: GBK02_08720, GBK02_13910, GBK02_16545.

Further reactions:
- (S)-1-Pyrroline-5-carboxylate <=> L-Proline. L-Proline + NAD+ <=> (S)-1-Pyrroline-5-carboxylate + NADH + H+ (R01248, EC 1.5.1.2). Catalysed by pyrroline-5-carboxylate reductase: GBK02_00470.
- L-Arginine => L-Ornithine. L-Arginine + H2O <=> L-Ornithine + Urea (R00551, EC 3.5.3.1). Catalysed by arginase: rocF (GBK02_08140).
- L-1-Pyrroline-3-hydroxy-5-carboxylate => Hydroxyproline. Hydroxyproline + NAD+ <=> L-1-Pyrroline-3-hydroxy-5-carboxylate + NADH + H+ (R03291, EC 1.5.1.2). Catalysed by pyrroline-5-carboxylate reductase: GBK02_00470.
- L-1-Pyrroline-3-hydroxy-5-carboxylate => Hydroxyproline. Hydroxyproline + NADP+ <=> L-1-Pyrroline-3-hydroxy-5-carboxylate + NADPH + H+ (R03293, EC 1.5.1.2). Catalysed by pyrroline-5-carboxylate reductase: GBK02_00470.
- L-erythro-4-Hydroxyglutamate => (4R)-4-Hydroxy-2-oxoglutarate. D-Aspartate + (4R)-4-Hydroxy-2-oxoglutarate <=> Oxaloacetate + L-erythro-4-Hydroxyglutamate (R05053, EC 2.6.1.21). Catalysed by D-alanine transaminase: GBK02_03645.

Modules complete in this genome:
- Proline biosynthesis, glutamate => proline (M00015)
